Lactobacillus gasseri 2016 (Tjmoutinho/Lactobacillus): genome-scale metabolic model of Lactobacillus gasseri 2016
File 1346615.3.xml in the GitHub repository Tjmoutinho/Lactobacillus.

The model has 882 reactions, 956 metabolites and 408 genes. Metabolites by compartment: cytosol 864, extracellular 92.
The model file names no subsystems; reactions are grouped by the subsystem or pathway that their identifiers have in BiGG, VMH, KEGG or MetaCyc, so a group may be only a fragment of its pathway.

Subsystems (reactions, genes):
- Reactions with no subsystem: 245, 177
- Transport: 95, 63
- Exchange and demand reactions: 93, 0
- Purine metabolism: 42, 27
- Pyrimidine metabolism: 41, 32
- Glycolysis / Gluconeogenesis: 17, 27
- Galactose metabolism: 17, 18
- Porphyrin and chlorophyll metabolism: 15, 1
- Amino sugar and nucleotide sugar metabolism: 14, 12
- Pentose phosphate pathway: 12, 13
- Glycine, serine and threonine metabolism: 11, 9
- Starch and sucrose metabolism: 10, 10
- Nicotinate and nicotinamide metabolism: 10, 10
- Pantothenate and CoA biosynthesis: 9, 4
- Alanine, aspartate and glutamate metabolism: 9, 10
- Terpenoid backbone biosynthesis: 9, 9
- Glycerophospholipid metabolism: 8, 7
- One carbon pool by folate: 8, 5
- Peptidoglycan biosynthesis: 7, 4
- Pentose and glucuronate interconversions: 7, 7
- Naphthalene degradation: 7, 2
- Ubiquinone and other terpenoid-quinone biosynthesis: 7, 1
- Propanoate metabolism: 6, 9
- Primary bile acid biosynthesis: 6, 2
- Vitamin B6 metabolism: 6, 4
- Arginine and proline metabolism: 6, 3
- Pyruvate metabolism: 6, 9
- Fatty acid elongation: 6, 1
- Fructose and mannose metabolism: 6, 7
- Anthocyanin biosynthesis: 6, 1
- Thiamine metabolism: 6, 5
- Streptomycin biosynthesis: 5, 6
- Tryptophan metabolism: 5, 2
- Cysteine and methionine metabolism: 4, 6
- Atrazine degradation: 4, 3
- Retinol metabolism: 4, 2
- Histidine metabolism: 4, 5
- Tyrosine metabolism: 4, 3
- Geraniol degradation: 3, 1
- Glyoxylate and dicarboxylate metabolism: 3, 3
- Riboflavin metabolism: 3, 2
- Lysine biosynthesis: 3, 0
- Drug metabolism - cytochrome P450: 3, 1
- Glutathione metabolism: 3, 3
- Valine, leucine and isoleucine degradation: 3, 1
- D-Glutamine and D-glutamate metabolism: 3, 3
- Limonene and pinene degradation: 2, 1
- Methane metabolism: 2, 4
- Citrate cycle (TCA cycle): 2, 2
- Ascorbate and aldarate metabolism: 2, 2
- Taurine and hypotaurine metabolism: 2, 3
- Phenylalanine metabolism: 2, 2
- Fatty Acid Degradation: 2, 2
- Steroid biosynthesis: 2, 1
- Sphingolipid metabolism: 2, 2
- Carbon fixation in photosynthetic organisms: 2, 2
- Ether lipid metabolism: 2, 1
- Polycyclic aromatic hydrocarbon degradation: 2, 1
- Chloroalkane and chloroalkene degradation: 2, 1
- D-Alanine metabolism: 2, 2
- Carotenoid biosynthesis: 2, 2
- Benzoate degradation: 2, 1
- C5-Branched dibasic acid metabolism: 2, 3
- Folate biosynthesis: 2, 1
- glycine betaine biosynthesis IV (from glycine): 2, 0
- Fatty acid biosynthesis: 2, 0
- superpathway of chorismate metabolism: 2, 0
- S-adenosyl-L-methionine cycle I: 1, 1
- (aminomethyl)phosphonate degradation: 1, 1
- beta-Alanine metabolism: 1, 1
- Phosphonate and phosphinate metabolism: 1, 1
- pyruvate fermentation to opines: 1, 1
- L-proline biosynthesis II (from arginine): 1, 2
- poly(ribitol phosphate) wall teichoic acid biosynthesis I (B. subtilis): 1, 1
- fructan biosynthesis: 1, 2
- glycerol degradation I: 1, 1
- citrate lyase activation: 1, 1
- Inositol phosphate metabolism: 1, 1
- Clavulanic acid biosynthesis: 1, 1
- Synthesis and degradation of ketone bodies: 1, 1
- succinoglycan biosynthesis: 1, 1
- Lysine degradation: 1, 0
- Flavone and flavonol biosynthesis: 1, 2
- Butanoate metabolism: 1, 1
- rubber biosynthesis: 1, 1
- Nitrogen metabolism: 1, 1
- sophoraflavanone G biosynthesis: 1, 1
- heterolactic fermentation: 1, 1
- ATP biosynthesis: 1, 4
- Lipopolysaccharide biosynthesis: 1, 1
- superpathway of methylglyoxal degradation: 1, 1
- aerobic respiration I (cytochrome c): 1, 1
- dibenzothiophene desulfurization: 1, 1
- Cyanoamino acid metabolism: 1, 1
- Metabolism of xenobiotics by cytochrome P450: 1, 1
- Glycosphingolipid biosynthesis - ganglio series: 1, 1
- L-lysine biosynthesis V: 1, 1
- Glycerolipid metabolism: 1, 1
- Drug metabolism - other enzymes: 1, 1
- sedoheptulose bisphosphate bypass: 1, 3
- pentose phosphate pathway (oxidative branch) I: 1, 1
- superpathway of pentose and pentitol degradation: 1, 2
- enterobacterial common antigen biosynthesis: 1, 0
- L-isoleucine degradation I: 1, 0
- Valine, leucine and isoleucine biosynthesis: 1, 0
- L-leucine degradation I: 1, 0

Biomass reaction GramPositiveBiomass auto biomass: 41.2914 ATP + 0.00793966 NAD + 0.00793966 NADP + 0.00793966 CoA + 0.00793966 FAD + 0.00793966 Pyridoxal phosphate + 0.00793966 S-Adenosyl-L-methionine + 0.261005 L-Glutamate + 0.00793966 Heme + 0.00793966 Mn2+ + 0.409331 Glycine + 0.00793966 Zn2+ + 0.267561 L-Alanine + 0.0424026 GTP + 0.323695 L-Lysine + 0.148326 L-Aspartate + 0.00793966 GSH + 0.00793966 Sulfate + 0.193398 L-Arginine + 0.0261242 CTP + 0.261005 L-Glutamine + 0.216753 L-Serine + 0.00793966 TPP + 0.00793966 Cu2+ + 0.113498 L-Methionine + 0.0282247 UTP + 0.00793966 Ca2+ + 0.0544956 L-Tryptophan + 0.176189 L-Phenylalanine + 41.257 H+ + 0.11104 L-Tyrosine + 0.056954 L-Cysteine + 0.00793966 Tetrahydrofolate + 0.00793966 Cl- + 0.34746 L-Leucine + 0.0174166 dATP + 0.00793966 Putrescine + 0.0819482 L-Histidine + 0.161028 L-Proline + 0.148326 L-Asparagine + 0.00793966 Co2+ + 0.307716 L-Valine + 0.186842 L-Threonine + 0.00793966 Calomide + 0.00793966 10-Formyltetrahydrofolate + 0.00793966 K+ + 0.00793966 Riboflavin + 0.00946088 dGTP + 0.00793966 Mg + 0.00793966 Spermidine + 0.270429 L-Isoleucine + 0.00793966 5-Methyltetrahydrofolate + 0.00946088 dCTP + 0.0174166 TTP + 0.00793966 Siroheme + 0.00180606 Bactoprenyl diphosphate + 0.00793966 Fe2+ + 0.00793966 fe3 + 0.00180606 tcam + 0.00793966 ACP + 0.00793966 2-Demethylmenaquinone 8 + 0.00793966 Menaquinone 8 + 0.00858713 phosphatidylethanolamine dioctadecanoyl + 0.00858713 Phosphatidylglycerol dioctadecanoyl + 0.00793966 Ubiquinone-8 + 0.00180606 Peptidoglycan polymer (n subunits) + 0.00180606 glycerol teichoic acid (n=45), linked, unsubstituted + 0.00180606 glycerol teichoic acid (n=45), linked, D-ala substituted + 0.00180606 glycerol teichoic acid (n=45), linked, glucose substituted + 0.00858713 Diisoheptadecanoylphosphatidylethanolamine + 0.00858713 Dianteisoheptadecanoylphosphatidylethanolamine + 0.00858713 Diisoheptadecanoylphosphatidylglycerol + 0.00858713 Dianteisoheptadecanoylphosphatidylglycerol + 0.00180606 Stearoyllipoteichoic acid (n=24), linked, unsubstituted + 0.00180606 Isoheptadecanoyllipoteichoic acid (n=24), linked, unsubstituted + 0.00180606 Anteisoheptadecanoyllipoteichoic acid (n=24), linked, unsubstituted + 0.00180606 Stearoyllipoteichoic acid (n=24), linked, glucose substituted + 0.00180606 Isoheptadecanoyllipoteichoic acid (n=24), linked, glucose substituted + 0.00180606 Anteisoheptadecanoyllipoteichoic acid (n=24), linked, glucose substituted + 0.00180606 Stearoyllipoteichoic acid (n=24), linked, N-acetyl-D-glucosamine + 0.00180606 Isoheptadecanoyllipoteichoic acid (n=24), linked, N-acetyl-D-glucosamine + 0.00180606 Anteisoheptadecanoyllipoteichoic acid (n=24), linked, N-acetyl-D-glucosamine + 0.00180606 Stearoyllipoteichoic acid (n=24), linked, D-alanine substituted + 0.00180606 Isoheptadecanoyllipoteichoic acid (n=24), linked, D-alanine substituted + 0.00180606 Anteisoheptadecanoyllipoteichoic acid (n=24), linked, D-alanine substituted + 0.00858713 Stearoylcardiolipin (B. subtilis) + 0.00858713 Isoheptadecanoylcardiolipin (B. subtilis) + 0.00858713 Anteisoheptadecanoylcardiolipin (B. subtilis) + Protein biosynthesis + DNA replication + RNA transcription => 45.354 H2O + 41.257 ADP + 41.2491 Phosphate + 0.184901 PPi + 0.00793966 Dimethylbenzimidazole + 0.00793966 Cobinamide + Biomass + 0.00793966 apo-ACP + 0.00722423 Peptidoglycan polymer (n-1 subunits)